One subsystem of O_786 (SysBioChalmers/EnzymeConstrained_humanModels), a genome-scale metabolic model of Homo sapiens: 373 reactions and 56 genes (part 2 of 2).

reaction | equation | compartment | EC | gene rule | PMID
Heptadecanoate Transport into the Mitochondria | heptadecanoylcarnitine [cytosol] <-> heptadecanoylcarnitine [mitochondria] | several | 1.1.1.88 | SLC25A20 | 14598172
Lecithin-Cholesterol Acyltransferase | cholesterol + PC-LD pool -> cholesterol-ester pool + 2-lysolecithin pool | extracellular | 2.3.1.43 | LCAT | 11435418, 11966470
Transport into the Mitochondria (Carnitine) | (6Z,9Z)-octadecadienoylcarnitine [cytosol] <-> (6Z,9Z)-octadecadienoylcarnitine [mitochondria] | several | 4.4.1.5 | SLC25A20 | -
Transport into the Mitochondria (Carnitine) | linoleic-carnitine [cytosol] <-> linoleic-carnitine [mitochondria] | several | - | SLC25A20 | -
Carnitine O-Palmitoyltransferase | L-carnitine + linolenoyl-CoA <-> CoA + Alpha-Linolenyl Carnitine | cytosol | 2.3.1.21 | CPT1A or CPT1B | -
Transport into the Mitochondria (Carnitine) | Alpha-Linolenyl Carnitine [cytosol] <-> Alpha-Linolenyl Carnitine [mitochondria] | several | - | SLC25A20 | -
Transport into the Mitochondria (Carnitine) | gamma-linolenoylcarnitine [cytosol] <-> gamma-linolenoylcarnitine [mitochondria] | several | - | SLC25A20 | -
Transport into the Mitochondria from Cytosol (Carnitine) | O-propanoylcarnitine [cytosol] <-> O-propanoylcarnitine [mitochondria] | several | - | SLC25A20 | 7654220
Peroxisomal Lumped Long Chain Fatty Acid Oxidation | 3 CoA + 3 H2O + 3 NAD+ + 2 O2 + Pristanoyl Coenzyme A -> acetyl-CoA + 5 H+ + 2 H2O2 + 3 NADH + 2 propanoyl-CoA + 4,8-Dimethylnonanoyl Coenzyme A | peroxisome | 3.1.4.17 | ACAA1 and ACOX3 and EHHADH and HSD17B4 | 11591435, 12814641, 15599942, 1679347, 7487879, 8188243
Carnitine Dimethyl Nonanoyl Transferase, Revsible, Peroxisomal | L-carnitine + 4,8-Dimethylnonanoyl Coenzyme A <-> CoA + 4,8-dimethylnonanoylcarnitine | peroxisome | 2.3.1.7 | CROT or CRAT | 15464416, 7829107
Pentadecanoate Transport into the Mitochondria | pentadecanoylcarnitine [cytosol] <-> pentadecanoylcarnitine [mitochondria] | several | 4.2.1.17 | SLC25A20 | 14598172
Peroxisomal Acyl Coenzyme A Thioesterase | H2O + Pristanoyl Coenzyme A -> CoA + H+ + pristanic acid | peroxisome | - | ACOT2 | 10944470
Long-Chain-Fatty-Acid- Coenzyme A Ligase | ATP + CoA + pristanic acid <-> (2S)-pristanoyl-CoA + AMP + PPi | peroxisome | 6.2.1.3 | ACSL4 or ACSL3 or ACSL1 or ACSL5 | 11060359, 11356164
Peroxisomal Acyl Coenzyme A Thioesterase | H2O + phytanoyl-CoA -> CoA + H+ + Phytanate | peroxisome | - | ACOT2 | 10944470
Transport into the Mitochondria (Carnitine) | (6Z,9Z,12Z,15Z)-octadecatetraenoylcarnitine [cytosol] <-> (6Z,9Z,12Z,15Z)-octadecatetraenoylcarnitine [mitochondria] | several | 2.4.99.7 | SLC25A20 | -
Transport into the Mitochondria (Carnitine) | (9Z,12Z,15Z,18Z,21Z)-tetracosapentaenoylcarnitine [cytosol] <-> (9Z,12Z,15Z,18Z,21Z)-tetracosapentaenoylcarnitine [mitochondria] | several | - | SLC25A20 | -
Transport into the Mitochondria (Carnitine) | (6Z,9Z,12Z,15Z,18Z)-tetracosapentaenoylcarnitine [cytosol] <-> (6Z,9Z,12Z,15Z,18Z)-tetracosapentaenoylcarnitine [mitochondria] | several | 3.6.1.15 | SLC25A20 | -
Transport into the Mitochondria (Carnitine) | (9Z,12Z,15Z,18Z)-tetracosatetraenoylcarnitine [cytosol] <-> (9Z,12Z,15Z,18Z)-tetracosatetraenoylcarnitine [mitochondria] | several | - | SLC25A20 | -
Transport into the Mitochondria (Carnitine) | (5Z,8Z,11Z,14Z,17Z)-eicosapentaenoylcarnitine [cytosol] <-> (5Z,8Z,11Z,14Z,17Z)-eicosapentaenoylcarnitine [mitochondria] | several | 1.11.1.7 | SLC25A20 | -
Transport into the Mitochondria (Carnitine) | tetradecenoylcarnitine(5) [cytosol] <-> tetradecenoylcarnitine(5) [mitochondria] | several | 2.7.1.28 | SLC25A20 | -
Palmitoyl Coenzyme A:L-Carnitine O-Palmitoyltransferase | L-carnitine + linoleoyl-CoA -> CoA + linoleic-carnitine | peroxisome | 2.3.1.21 | CPT1A and CPT2 | 1735445, 1988962, 2355017, 6361812, 7892212
Long-Chain-Fatty-Acid---Coa Ligase | ATP + CoA + palmitolate -> AMP + PPi + (2E)-hexadecenoyl-CoA | endoplasmic reticulum | 6.2.1.3 | ACSL4 or ACSL3 or ACSL1 or ACSL5 | 8584017
Long-Chain-Fatty-Acid---Coa Ligase | ATP + CoA + palmitolate -> AMP + PPi + (2E)-hexadecenoyl-CoA | cytosol | 6.2.1.3 | ACSL4 or ACSL3 or ACSL1 or ACSL5 | 8584017
Carnitine O-Palmitoyltransferase | L-carnitine + (2E)-hexadecenoyl-CoA <-> CoA + hexadecenoylcarnitine(9) | cytosol | 2.3.1.21 | CPT1A or CPT1B | -
C161 Transport into the Mitochondria | hexadecenoylcarnitine(9) [cytosol] <-> hexadecenoylcarnitine(9) [mitochondria] | several | 2.3.1.21 | SLC25A20 | -
Long-Chain-Fatty-Acid---Coa Ligase | ATP + CoA + 8 H+ + stearidonic acid -> AMP + PPi + stearoyl-CoA | endoplasmic reticulum | 6.2.1.3 | ACSL4 or ACSL3 or ACSL1 or ACSL5 | 8584017
Long-Chain-Fatty-Acid---Coa Ligase | ATP + CoA + linolenate -> AMP + gamma-linolenoyl-CoA + PPi | endoplasmic reticulum | 6.2.1.3 | ACSL4 or ACSL3 or ACSL1 or ACSL5 | 8584017
Long-Chain-Acyl Coenzyme A Dehydrogenase | 3-oxooleoyl-CoA + CoA -> acetyl-CoA + palmitoleoyl-CoA | mitochondria | 2.3.1.86 | (HADHB and ACAA2) or (ACAA1 and HADHB) | -
RE1516X | FAD + linoleoyl-CoA <-> FADH2 + trans,cis,cis-2,9,12-octadecatrienoyl-CoA | peroxisome | 1.3.99.13 | ACOX3 or ACOX1 | 10407780, 11356167, 8973539
RE1517X | cis,cis-palmito-7,10-dienoyl-CoA + FAD <-> FADH2 + trans,cis,cis-2,7,10-hexadecatrienoyl-CoA | peroxisome | 1.3.99.13 | ACOX3 or ACOX1 | 10407780, 11356167, 8973539
RE1518X | cis,cis-myristo-5,8-dienoyl-CoA + FAD <-> FADH2 + trans-2-cis,cis-5,8-tetradecatrienoyl-CoA | peroxisome | 1.3.99.13 | ACOX3 or ACOX1 | 10407780, 11356167, 8973539
Long-Chain-Fatty-Acid- Coenzyme A Ligase | ATP + CoA + palmitolate -> AMP + palmitoleoyl-CoA + PPi | mitochondria | 6.2.1.3 | ACSL4 or ACSL3 or ACSL1 or ACSL5 | 10479480, 9784915
RE2913X | FAD + palmitoleoyl-CoA <-> FADH2 + trans,cis-hexadeca-2,9-dienoyl-CoA | peroxisome | 1.3.99.3 | ACOX3 or ACOX1 | 1047780, 11135616, 8973539
RE2914X | (7Z)-tetradecenoyl-CoA + FAD <-> FADH2 + trans,cis-myristo-2,7-dienoyl-CoA | peroxisome | 1.3.99.3 | ACOX3 or ACOX1 | 1047780, 11135616, 8973539
Acyl Coenzyme A Oxidase | cis,cis-myristo-5,8-dienoyl-CoA + O2 -> H2O2 + trans-2-cis,cis-5,8-tetradecatrienoyl-CoA | mitochondria | 1.3.3.6 | ACOX1 | 10407780, 7775433
Dodecenoyl Coenzyme A Isomerase | trans-2-cis,cis-5,8-tetradecatrienoyl-CoA <-> (3E,5Z,8Z)-Tetradecatrienoyl Coenzyme A | mitochondria | 5.3.3.8 | EHHADH or ECI1 or ECI2 | 10407780, 7775433
RE3000M | (3E,5Z,8Z)-Tetradecatrienoyl Coenzyme A <-> Trans-2-Cis,Cis-4,8-Tetradecatrienoyl Coenzyme A | mitochondria | 2.3.1.16 | ECH1 | 10407780, 7775433
2,4-Dienoyl Coenzyme A Reductase (NADPH) | H+ + NADPH + Trans-2-Cis,Cis-4,8-Tetradecatrienoyl Coenzyme A <-> NADP+ + Trans-3-Cis-8-Tetradecadienoyl Coenzyme A | mitochondria | 1.3.1.34 | DECR1 | 10407780, 7775433
Dodecenoyl Coenzyme A Isomerase | Trans-2-Cis-8-Tetradecadienoyl Coenzyme A <-> Trans-3-Cis-8-Tetradecadienoyl Coenzyme A | mitochondria | 5.3.3.8 | EHHADH or ECI1 or ECI2 | 10407780, 7775433
Enoyl Coenzyme A Hydratase | H2O + Trans-2-Cis-8-Tetradecadienoyl Coenzyme A <-> (3S)-3-Hydroxy-Cis-8-Tetradecenoyl Coenzyme A | mitochondria | 4.2.1.17 | HADHA or EHHADH or ECHS1 or HADHB | 10407780, 7775433
3-Hydroxyacyl Coenzyme A Dehydrogenase | NAD+ + (3S)-3-Hydroxy-Cis-8-Tetradecenoyl Coenzyme A <-> H+ + NADH + 3-Oxo-Cis-8-Tetradecenoyl Coenzyme A | mitochondria | 1.1.1.35 | HSD17B10 or EHHADH or HSD17B4 or HADH | 10407780, 7775433
Phytanate- Coenzyme A Ligase | ATP + CoA + phytanic acid <-> AMP + PPi + 3(S)-Phytanoyl Coenzyme A | peroxisome | 6.2.1.24 | SLC27A2 | 11356164
Phytanoyl Coenzyme A Dioxygenase | AKG + O2 + 3(S)-Phytanoyl Coenzyme A -> CO2 + succinate + 3(S)-2-Hydroxyphytanoyl Coenzyme A | peroxisome | 1.14.11.18 | PHYH | 8954107
RE3072X | 3(S)-2-Hydroxyphytanoyl Coenzyme A <-> 2(S)-pristanal + formyl-CoA | peroxisome | 1.2.1.3 | HACL1 | 10468558
RE3110R | (6Z,9Z,12Z,15Z)-octadecatetraenoyl-CoA + H+ + malonyl-CoA -> CO2 + CoA + 3-keto-eicosa-8,11,14,17-all-cis-tetraenoyl-CoA | endoplasmic reticulum | 3.3.2.9 | ELOVL5 or ELOVL1 or ELOVL6 or ELOVL2 | 10970790
RE3112R | H+ + NADPH + 3-keto-eicosa-8,11,14,17-all-cis-tetraenoyl-CoA <-> NADP+ + 3(S)-hydroxy-all-cis-8,11,14,17-eicosatetraenoyl-CoA | endoplasmic reticulum | 3.1.3.59 | ELOVL1 | 10970790
RE3113R | 3(S)-hydroxy-all-cis-8,11,14,17-eicosatetraenoyl-CoA <-> H2O + eicosa-(2E,8Z,11Z,14Z,17Z)-pentaenoyl-CoA | endoplasmic reticulum | - | ELOVL1 | 10970790
RE3106R | H+ + NADPH + eicosa-(2E,8Z,11Z,14Z,17Z)-pentaenoyl-CoA <-> (8Z,11Z,14Z,17Z)-eicosatetraenoyl-CoA + NADP+ | endoplasmic reticulum | - | ELOVL1 | 10970790
RE3170R | (8Z,11Z,14Z,17Z)-eicosatetraenoyl-CoA + H+ + malonyl-CoA -> CO2 + CoA + 3-oxo-docosa-10,13,16,19-all-cis-tetraenoyl-CoA | endoplasmic reticulum | - | ELOVL5 or ELOVL1 or ELOVL6 or ELOVL2 | 10970790
RE3171R | H+ + NADPH + 3-oxo-docosa-10,13,16,19-all-cis-tetraenoyl-CoA <-> NADP+ + 3(S)-hydroxy-docosa-10,13,16,19-all-cis-tetraenoyl-CoA | endoplasmic reticulum | 6.2.1.3 | ELOVL1 | 10970790
RE3172R | 3(S)-hydroxy-docosa-10,13,16,19-all-cis-tetraenoyl-CoA <-> H2O + trans,cis,cis,cis,cis-2,10,13,16,19-docosapentaenoyl-CoA | endoplasmic reticulum | - | ELOVL1 | 10970790
RE3169R | H+ + NADPH + trans,cis,cis,cis,cis-2,10,13,16,19-docosapentaenoyl-CoA <-> 10,13,16,19-docosatetraenoyl-CoA + NADP+ | endoplasmic reticulum | 1.1.1.35 | ELOVL1 | 10970790
RE3174R | 10,13,16,19-docosatetraenoyl-CoA + H+ + malonyl-CoA -> CO2 + CoA + 3-oxo-tetracosa-12,15,18,21-all-cis-tetraenoyl-CoA | endoplasmic reticulum | - | ELOVL5 or ELOVL1 or ELOVL6 or ELOVL2 | 10970790
RE3175R | H+ + NADPH + 3-oxo-tetracosa-12,15,18,21-all-cis-tetraenoyl-CoA <-> NADP+ + 3(S)-hydroxy-tetracosa-12,15,18,21-all-cis-tetraenoyl-CoA | endoplasmic reticulum | - | ELOVL1 | 10970790
RE3176 | 3(S)-hydroxy-tetracosa-12,15,18,21-all-cis-tetraenoyl-CoA <-> H2O + trans,cis,cis,cis,cis-2,12,15,18,21-tetracosapentaenoyl-CoA | endoplasmic reticulum | - | ELOVL1 | 10970790
RE3173 | H+ + NADPH + trans,cis,cis,cis,cis-2,12,15,18,21-tetracosapentaenoyl-CoA <-> 12,15,18,21-tetracosatetraenoyl-CoA + NADP+ | endoplasmic reticulum | - | ELOVL1 | 10970790
RE3120R | (5Z,8Z,11Z,14Z,17Z)-eicosapentaenoyl-CoA + H+ + malonyl-CoA -> CO2 + CoA + 3-oxo-docosa-7,10,13,16,19-all-cis-pentaenoyl-CoA | endoplasmic reticulum | 1.2.1.48 | ELOVL5 or ELOVL1 or ELOVL6 or ELOVL2 | 10970790
RE3121R | H+ + NADPH + 3-oxo-docosa-7,10,13,16,19-all-cis-pentaenoyl-CoA <-> NADP+ + 3(S)-hydroxy-docosa-7,10,13,16,19-all-cis-pentaenoyl-CoA | endoplasmic reticulum | 6.2.1.24 | ELOVL1 | 10970790
RE3122R | 3(S)-hydroxy-docosa-7,10,13,16,19-all-cis-pentaenoyl-CoA <-> H2O + 2-trans-7,10,13,16,19-all-cis-docosahexaenoyl-CoA | endoplasmic reticulum | 1.2.1.48 | ELOVL1 | 10970790
RE3119R | H+ + NADPH + 2-trans-7,10,13,16,19-all-cis-docosahexaenoyl-CoA <-> (7Z,10Z,13Z,16Z,19Z)-docosapentaenoyl-CoA + NADP+ | endoplasmic reticulum | 1.14.11.18 | ELOVL1 | 10970790
RE3147R | (4Z,7Z,10Z,13Z,16Z,19Z)-docosahexaenoyl-CoA + 3 H+ + NADPH <-> (7Z,10Z,13Z,16Z)-docosatetraenoyl-CoA + NADP+ | endoplasmic reticulum | - | ELOVL1 | 10970790
RE3148C | (7Z,10Z,13Z,16Z)-docosatetraenoyl-CoA + malonyl-CoA -> 3-oxo-tetracosa-9,12,15,18,21-all-cis-pentaenoyl-CoA + CO2 + CoA + H+ | cytosol | - | ELOVL5 or ELOVL6 or ELOVL2 | 10970790
RE3161R | H+ + linoleoyl-CoA + malonyl-CoA -> CO2 + CoA + 3-oxoeicosa-cis,cis-11,14-dienoyl-CoA | endoplasmic reticulum | - | ELOVL5 or ELOVL1 or ELOVL6 or ELOVL2 | 10970790
RE3162R | H+ + NADPH + 3-oxoeicosa-cis,cis-11,14-dienoyl-CoA <-> NADP+ + (3S)-hydroxy-eicosa-cis,cis-11,14-dienoyl-CoA | endoplasmic reticulum | - | ELOVL1 | 10970790
RE3163R | (3S)-hydroxy-eicosa-cis,cis-11,14-dienoyl-CoA <-> H2O + trans,cis,cis-2,11,14-eicosatrienoyl-CoA | endoplasmic reticulum | - | ELOVL1 | 10970790
RE3164R | H+ + NADPH + trans,cis,cis-2,11,14-eicosatrienoyl-CoA <-> (11Z,14Z)-eicosadienoyl-CoA + NADP+ | endoplasmic reticulum | - | ELOVL1 | 10970790
RE3165R | dihomo-gamma-linolenoyl-CoA + H+ + malonyl-CoA -> CO2 + CoA + 3-oxo-docosa-cis,cis,cis-10,13,16-trienoyl-CoA | endoplasmic reticulum | - | ELOVL5 or ELOVL1 or ELOVL6 or ELOVL2 | 10970790
RE3166R | H+ + NADPH + 3-oxo-docosa-cis,cis,cis-10,13,16-trienoyl-CoA <-> NADP+ + 3(S)-hydroxy-10,13,16-all-cis-docosatrienoyl-CoA | endoplasmic reticulum | 6.2.1.3 | ELOVL1 | 10970790
RE3167R | 3(S)-hydroxy-10,13,16-all-cis-docosatrienoyl-CoA <-> H2O + trans,cis,cis,cis-2,10,13,16-docosatetraenoyl-CoA | endoplasmic reticulum | 1.3.1.70 | ELOVL1 | 10970790
RE3168R | H+ + NADPH + trans,cis,cis,cis-2,10,13,16-docosatetraenoyl-CoA <-> 10,13,16-docosatrienoyl-CoA + NADP+ | endoplasmic reticulum | 2.3.1.16 | ELOVL1 | 10970790
Transport of 2-Methylcrotonoyl Coenzyme A into Cytosol | tiglyl-CoA [mitochondria] <-> tiglyl-CoA [cytosol] | several | - | DBI | 20511713, 11859412, 16908521, 8001684
Production of Tiglylcarnitine | L-carnitine + tiglyl-CoA <-> CoA + Tiglyl Carnitine | cytosol | - | CPT1A or CPT1B | 8930414, 14518824
Transport of (R)-3-Hydroxybutanoyl Coenzyme A into Cytosol | (R)-3-hydroxybutanoyl-CoA [mitochondria] <-> (R)-3-hydroxybutanoyl-CoA [cytosol] | several | - | DBI | 20511713, 11859412, 16908521, 8001684
Production of 3-Hydroxybytyryl Carnitinec | L-carnitine + (R)-3-hydroxybutanoyl-CoA <-> CoA + 3-Hydroxy Butyryl Carnitine | cytosol | - | CPT1A or CPT1B | 17442642
Production of Decanoylcarnitine | decanoyl-CoA + L-carnitine <-> CoA + Decanoyl Carnitine | cytosol | - | CPT1A or CPT1B | 18767270, 18075239
Production of Sebacoylcarnitine | L-carnitine + Sebacoyl Coenzyme A <-> CoA + Sebacoyl Carnitine | cytosol | - | CPT1A or CPT1B | 20173117
Transport of Sebacoyl Carnitine into Cytosol | Sebacoyl Carnitine [peroxisome] <-> Sebacoyl Carnitine [cytosol] | several | - | SLC25A20 | -
Production of Dodecanoylcarnitine | lauroyl-CoA + L-carnitine <-> CoA + Lauroyl Carnitine | cytosol | - | CPT1A or CPT1B | 12828998, 9498103, 3955080
Production of Myristoylcarnitine | L-carnitine + myristoyl-CoA <-> CoA + tetradecanoylcarnitine | cytosol | - | CPT1A or CPT1B | 19137688, 15653102, 12403251
Production of Tetradecadienoylcarnitine | L-carnitine + Tetradecadienoyl Coenzyme A <-> CoA + Tetradecadienoyl Carnitine | cytosol | - | CPT1A or CPT1B | 11433098
Production of Hexanoylcarnitine | hexanoyl-CoA + L-carnitine <-> CoA + Hexanoyl Carnitine | cytosol | - | CPT1A or CPT1B | 8214594, 8496747, 8491807
Production of Adipoylcarnitine | L-carnitine + Adipoyl Coenzyme A <-> CoA + Adipoyl Carnitine | cytosol | - | CPT1A or CPT1B | -
Transport of Adipoyl Carnitine into Cytosol | Adipoyl Carnitine [peroxisome] <-> Adipoyl Carnitine [cytosol] | several | - | SLC25A20 | -
Production of Suberylcarnitine | L-carnitine + Suberyl Coenzyme A <-> CoA + Suberyl Carnitine | cytosol | - | CPT1A or CPT1B | -
Transport of Suberyl Carnitine into Cytosol | Suberyl Carnitine [peroxisome] <-> Suberyl Carnitine [cytosol] | several | - | SLC25A20 | -
Absorption Or Uptake of 13-Docosenoic Acid into Cells | ATP [cytosol] + cis-erucic acid [extracellular] + CoA [cytosol] -> AMP [cytosol] + PPi [cytosol] + 13-Docosenoyl Coenzyme A [cytosol] | several | - | SLC27A1 or SLC27A4 | 16868315, 17901542, 17495600
Fatty Acid Beta Oxidation (C10:1->C8:0), Peroxisomal | (2E)-decenoyl-CoA + CoA + H2O + NAD+ -> acetyl-CoA + H+ + NADH + octanoyl-CoA | peroxisome | - | ACAA1 and EHHADH and HSD17B4 | 20558530
Fatty Acid Beta Xoidation (C12:1->C10), Peroxisomal | (2E)-dodecenoyl-CoA + CoA + H2O + NAD+ -> acetyl-CoA + decanoyl-CoA + H+ + NADH | peroxisome | - | ACAA1 and EHHADH and HSD17B4 | 10709653, 11296696, 11330072, 16766224
Formation of Dodecanedioyl Carnitine | L-carnitine + Dodecanedioyl Coenzyme A <-> CoA + Dodecanedioyl Carnitine | cytosol | - | CPT1A or CPT1B | -
Transport of Dodecanedioyl Carnitine into Cytosol | Dodecanedioyl Carnitine [peroxisome] <-> Dodecanedioyl Carnitine [cytosol] | several | - | SLC25A20 | -
Fatty Acid Beta Oxidation (C15Br->C13Br), Peroxisomal | CoA + H2O + NAD+ + O2 + Pristanoyl Coenzyme A -> 4,8,12-trimethyltridecanoyl-CoA + H+ + H2O2 + NADH + propanoyl-CoA | peroxisome | - | ACAA1 and ACOX3 and EHHADH and HSD17B4 | 11591435
Fatty Acid Beta Oxidation (C13Br->C11Br), Peroxisomal | 4,8,12-trimethyltridecanoyl-CoA + CoA + H2O + NAD+ + O2 -> acetyl-CoA + H+ + H2O2 + NADH + 2,6,10-Trimethyl Undecanoyl Coenzyme A | peroxisome | - | ACAA1 and ACOX3 and EHHADH and HSD17B4 | 11591435
Fatty Acid Beta Oxidation (C11Br->C9Br), Peroxisomal | CoA + H2O + NAD+ + O2 + 2,6,10-Trimethyl Undecanoyl Coenzyme A -> H+ + H2O2 + NADH + propanoyl-CoA + 4,8-Dimethylnonanoyl Coenzyme A | peroxisome | - | ACAA1 and ACOX3 and EHHADH and HSD17B4 | 11591435
Fatty Acid Alpha Oxidation (2-Hydroxyphytanoyl Coenzyme A) (NADP), Peroxisomal | 2-hydroxyphytanoyl-CoA + H2O + NADP+ -> formyl-CoA + 2 H+ + NADPH + pristanic acid | peroxisome | - | ALDH3A2 and HACL1 | 11356164, 8144536
Fatty Acid Alpha Oxidation (2-Hydroxyphytanoyl Coenzyme A) (NAD), Peroxisomal | 2-hydroxyphytanoyl-CoA + H2O + NAD+ -> formyl-CoA + 2 H+ + NADH + pristanic acid | peroxisome | - | ALDH3A2 and HACL1 | 11591435
Fatty Acid Beta Oxidation (C17->C15), Mitochondrial | CoA + FAD + H2O + heptadecanoyl-CoA + NAD+ -> acetyl-CoA + FADH2 + H+ + NADH + pentadecanoyl-CoA | mitochondria | - | ACADVL and HADHA and HADHB | -
Beta Oxidation of Long Chain Fatty Acid (Odd Chain) | 6 CoA + 6 FAD + 6 H2O + 6 NAD+ + pentadecanoyl-CoA -> 6 acetyl-CoA + 6 FADH2 + 6 H+ + 6 NADH + propanoyl-CoA | mitochondria | 1.3.99.3 | ACADM or ACADS | 2565344
Fatty Acid Beta Oxidation (C15->C13), Mitochondrial | CoA + FAD + H2O + NAD+ + pentadecanoyl-CoA -> acetyl-CoA + FADH2 + H+ + NADH + Tridecanoyl Coenzyme A | mitochondria | - | ACADVL and HADHA and HADHB | -
Fatty Acid Beta Oxidation (C13->C11), Mitochondrial | CoA + FAD + H2O + NAD+ + Tridecanoyl Coenzyme A -> acetyl-CoA + FADH2 + H+ + NADH + Undecanoyl Coenzyme A | mitochondria | - | ACADVL and HADHA and HADHB | -
Fatty Acid Beta Oxidation (C11->C9), Mitochondrial | CoA + FAD + H2O + NAD+ + Undecanoyl Coenzyme A -> acetyl-CoA + FADH2 + H+ + NADH + Nonanoyl Coenzyme A | mitochondria | - | ACADM and ECHS1 and HADH and ACAA2 | -
Fatty Acid Beta Oxidation (C9->C7), Mitochondrial | CoA + FAD + H2O + NAD+ + Nonanoyl Coenzyme A -> acetyl-CoA + FADH2 + H+ + NADH + Heptanoyl Coenzyme A | mitochondria | - | ACADM and ECHS1 and HADH and ACAA2 | -
Fatty Acid Beta Oxidation (C7->C5), Mitochondrial | CoA + FAD + H2O + NAD+ + Heptanoyl Coenzyme A -> acetyl-CoA + FADH2 + H+ + NADH + Pentanoyl Coenzyme A | mitochondria | - | ACADM and ECHS1 and HADH and ACAA2 | -
Fatty Acid Beta Oxidation (C5->C3), Mitochondrial | CoA + FAD + H2O + NAD+ + Pentanoyl Coenzyme A -> acetyl-CoA + FADH2 + H+ + NADH + propanoyl-CoA | mitochondria | - | ACADS and ECHS1 and HADH and ACAA2 | -
Fatty Acid Beta Oxidation (C18:2->C16:2), Mitochondrial | CoA + FAD + H2O + linoleoyl-CoA + NAD+ -> acetyl-CoA + FADH2 + H+ + NADH + 7,10-Hexadecadienoyl Coenzyme A | mitochondria | - | ACADVL and HADHA and HADHB | -
Fatty Acid Beta Oxidation (C16:2->C14:2), Mitochondrial | CoA + FAD + H2O + NAD+ + 7,10-Hexadecadienoyl Coenzyme A -> acetyl-CoA + FADH2 + H+ + NADH + 5,8-Tetradecadienoyl Coenzyme A | mitochondria | - | ACADVL and HADHA and HADHB | 20195903, 20490924
Fatty Acid Beta Oxidation (C18:2->C18:2Oh), Mitochondrial | FAD + H2O + linoleoyl-CoA -> FADH2 + 3-Hydroxyoctadecadienoyl Coenzyme A | mitochondria | - | ACADVL and HADHA | 9510849
Transport of 3-Hydroxyoctadecadienoyl Coenzyme A from Mitochondria into Cytosol | 3-Hydroxyoctadecadienoyl Coenzyme A [mitochondria] <-> 3-Hydroxyoctadecadienoyl Coenzyme A [cytosol] | several | - | DBI | 20511713, 11859412, 16908521, 8001684
Production of 3-Hydroxyoctadecadienoylcarnitine | L-carnitine + 3-Hydroxyoctadecadienoyl Coenzyme A <-> CoA + 3-Hydroxyoctadecadienoylcarnitine | cytosol | - | CPT1A or CPT1B | -
Fatty Acid Beta Oxidation (C22:5->C22:6), Mitochondrial | (4Z,7Z,10Z,13Z,16Z)-docosapentaenoyl-CoA + FAD -> FADH2 + 2,4,7,10,13,16-Docosahexenoyl Coenzyme A | mitochondria | - | ACADVL | -
Fatty Acid Beta Oxidation (C22:6->C22:5), Mitochondrial | H+ + NADPH + 2,4,7,10,13,16-Docosahexenoyl Coenzyme A -> NADP+ + 3,7,10,13,16-Docosapentenoyl Coenzyme A | mitochondria | - | DECR1 | 7818482
Isomerization (C22:5), Mitochondrial | 3,7,10,13,16-Docosapentenoyl Coenzyme A -> 2,7,10,13,16-Docosapentenoyl Coenzyme A | mitochondria | - | ECI1 | -
Fatty Acid Beta Oxidation (C22:5->C20:4), Mitochondrial | CoA + H2O + NAD+ + 2,7,10,13,16-Docosapentenoyl Coenzyme A -> acetyl-CoA + H+ + NADH + 5,8,11,14-Eicosatetraenoyl Coenzyme A | mitochondria | - | HADHA and HADHB | 20195903, 20490924
Fatty Acid Beta Oxidation (C20:4->C18:4), Mitochondrial | CoA + FAD + H2O + NAD+ + 5,8,11,14-Eicosatetraenoyl Coenzyme A -> acetyl-CoA + FADH2 + H+ + NADH + 3,6,9,12-Octadecatetraenoyl Coenzyme A | mitochondria | - | ACADVL and HADHA and HADHB | 20195903, 20490924
Isomerization of (C18:4), Mitochondrial | 3,6,9,12-Octadecatetraenoyl Coenzyme A -> 2,6,9,12-Octadecatetraenoyl Coenzyme A | mitochondria | - | ECI1 | -
Fatty Acid Beta Oxidation (C18:4->C16:3), Mitochondrial | CoA + H2O + NAD+ + 2,6,9,12-Octadecatetraenoyl Coenzyme A -> acetyl-CoA + H+ + NADH + 4,7,10-Hexadecatrienoyl Coenzyme A | mitochondria | - | HADHA and HADHB | 20195903, 20490924
Fatty Acid Beta Oxidation (C22:6->C22:7), Mitochondrial | (4Z,7Z,10Z,13Z,16Z,19Z)-docosahexaenoyl-CoA + FAD -> FADH2 + 2,4,7,10,13,16,19-Docosaheptenoyl Coenzyme A | mitochondria | - | ACADVL | -
Fatty Acid Beta Oxidation (C22:7->C22:6), Mitochondrial | H+ + NADPH + 2,4,7,10,13,16,19-Docosaheptenoyl Coenzyme A -> NADP+ + 3,7,10,13,16,19-Docosahexenoyl Coenzyme A | mitochondria | - | DECR1 | 7818482
Isomerization (C22:6), Mitochondrial | 3,7,10,13,16,19-Docosahexenoyl Coenzyme A -> 2,7,10,13,16,19-Docosahexenoyl Coenzyme A | mitochondria | - | ECI1 | -
Fatty Acid Beta Oxidation (C22:6->C20:5), Mitochondrial | CoA + H2O + NAD+ + 2,7,10,13,16,19-Docosahexenoyl Coenzyme A -> acetyl-CoA + H+ + NADH + 5,8,11,14,17-Eicosapentenoyl Coenzyme A | mitochondria | - | ACADVL and HADHA and HADHB | 20195903, 20490924
Fatty Acid Beta Oxidation (C20:5->C18:5), Mitochondrial | CoA + FAD + H2O + NAD+ + 5,8,11,14,17-Eicosapentenoyl Coenzyme A -> acetyl-CoA + FADH2 + H+ + NADH + 3,6,9,12,15-Octadecapentenoyl Coenzyme A | mitochondria | - | ACADVL and HADHA and HADHB | 20195903, 20490924
Isomerization (C18:5), Mitochondrial | 3,6,9,12,15-Octadecapentenoyl Coenzyme A -> 2,6,9,12,15-Octadecapentenoyl Coenzyme A | mitochondria | - | ECI1 | -
Fatty Acid Beta Oxidation (C18:5->C16:4), Mitochondrial | CoA + H2O + NAD+ + 2,6,9,12,15-Octadecapentenoyl Coenzyme A -> acetyl-CoA + H+ + NADH + 4,7,10,13-Hexadecatetraenoyl Coenzyme A | mitochondria | - | ACADVL and HADHA and HADHB | 20195903, 20490924
Hydrolysis of 5, 8, 11, 14, 17-Eicosapentenoylcoa to 5, 8, 11, 14, 17-Eicosapentenoic Acid | H2O + 5,8,11,14,17-Eicosapentenoyl Coenzyme A -> CoA + H+ + 5,8,11,14,17-Eicosapentenoic Acid | mitochondria | 3.1.2.2 | ACOT7 or ACOT8 or ACOT13 or ACOT2 | 11755680
Fatty Acid Omega Oxidation (C22->W-Ohc22), Endoplasmatic Reticulum | behenic acid + NADPH + O2 -> H2O + NADP+ + W-Hydroxydocosanoicacid | endoplasmic reticulum | - | CYP4F2 and CYP4F3 | 15716582, 19783438
Transport of W-Hydroxydocosanoic Acid by Diffusion | W-Hydroxydocosanoicacid [endoplasmic reticulum] <-> W-Hydroxydocosanoicacid [cytosol] | several | - | - | 10331655, 11478366
Fatty Acid Omega Oxidation (W-Ohc22->C22Dc) | H2O + 2 NAD+ + W-Hydroxydocosanoicacid -> 2 H+ + 2 NADH + Docosanedioicacid | cytosol | - | ALDH3A2 and ADH5 | 15716582
Fatty Acid Beta Oxidation (C24:1->C22:1), Peroxisomal | (15Z)-tetracosenoyl-CoA + CoA + H2O + NAD+ + O2 -> acetyl-CoA + H+ + H2O2 + NADH + 13-Docosenoyl Coenzyme A | peroxisome | - | ACAA1 and EHHADH and HSD17B4 and ACOX1 | 20626744
Fatty Acid Beta Oxidation (C22:1->C20:1), Peroxisomal | CoA + H2O + NAD+ + O2 + 13-Docosenoyl Coenzyme A -> acetyl-CoA + H+ + H2O2 + NADH + 11-Eicosenoyl Coenzyme A | peroxisome | - | ACAA1 and EHHADH and HSD17B4 and ACOX1 | 20626744
Fatty Acid Beta Xoidation (C20:1->C18:1), Peroxisomal | CoA + H2O + NAD+ + O2 + 11-Eicosenoyl Coenzyme A -> acetyl-CoA + H+ + H2O2 + NADH + 9-Octadecenoyl Coenzyme A | peroxisome | - | ACAA1 and EHHADH and HSD17B4 and ACOX1 | 20626744, 3821403
Fatty Acid Beta Xoidation (C18:1->C16:1), Peroxisomal | CoA + H2O + NAD+ + O2 + 9-Octadecenoyl Coenzyme A -> acetyl-CoA + H+ + H2O2 + NADH + 7-Hexadecenoyl Coenzyme A | peroxisome | - | ACAA1 and EHHADH and HSD17B4 and ACOX1 | 10709653, 11296696, 11330072, 16766224, 3821403
Fatty Acid Beta Xoidation (C16:1->C14:1), Peroxisomal | CoA + H2O + NAD+ + O2 + 7-Hexadecenoyl Coenzyme A -> acetyl-CoA + H+ + H2O2 + NADH + 5-Tetradecenoyl Coenzyme A | peroxisome | - | ACAA1 and EHHADH and HSD17B4 and ACOX1 | 10709653, 11296696, 11330072, 16766224
Fatty Acid Beta Xoidation (C14:1->C12:1), Peroxisomal | CoA + H2O + NAD+ + O2 + 5-Tetradecenoyl Coenzyme A -> (3Z)-dodecenoyl-CoA + acetyl-CoA + H+ + H2O2 + NADH | peroxisome | - | ACAA1 and EHHADH and HSD17B4 and ACOX1 | 10709653, 11296696, 11330072, 16766224
Malonylcoa->Malonylcarnitine | L-carnitine + malonyl-CoA <-> CoA + Malonyl Carnitine | cytosol | - | CPT1A or CPT1B | 12651823, 18192268
Succ->C4Dcc | L-carnitine + succinyl-CoA <-> CoA + Succinyl Carnitine | cytosol | - | CPT1A or CPT1B | 15060085
Transport of Succinyl Carnitine into Cytosol | Succinyl Carnitine [peroxisome] <-> Succinyl Carnitine [cytosol] | several | - | SLC25A20 | -
Fatty Acid Omega Oxidation (W-Ohc16->C16Dc) | 16-hydroxyhexadecanoic acid + H2O + 2 NAD+ -> 3 H+ + 2 NADH + Hexadecanediocacid | cytosol | - | ALDH3A2 and ADH5 | 15060085
Transport of Hexadecanedioc Acid by Diffusion | Hexadecanediocacid [cytosol] <-> Hexadecanediocacid [endoplasmic reticulum] | several | - | - | 10331655, 11478366
Fatty Acid Activation (C16Dc), Endoplasmatic Reticulum | ATP + CoA + Hexadecanediocacid -> AMP + PPi + Hexadecanedioyl Coenzyme A | endoplasmic reticulum | - | ACSL5 | 15060085
Transport of Hexadecanedioyl Coa | Hexadecanedioyl Coenzyme A [endoplasmic reticulum] <-> Hexadecanedioyl Coenzyme A [cytosol] | several | - | DBI | 20511713, 11859412, 16908521, 8001684
Production of Hexadecanedioylcarnitine | L-carnitine + Hexadecanedioyl Coenzyme A <-> CoA + Hexadecanedioic Acid Mono-L-Carnitine Ester | cytosol | - | CPT1A or CPT1B | 20173117
Transport of Hexadecanedioyl Coa | Hexadecanedioyl Coenzyme A [endoplasmic reticulum] -> Hexadecanedioyl Coenzyme A [peroxisome] | several | - | DBI | 20511713, 11859412, 16908521, 8001684
Fatty Acid Beta Oxidation (C16Dc->C14Dc), Peroxisomal | CoA + H2O + NAD+ + O2 + Hexadecanedioyl Coenzyme A -> acetyl-CoA + H+ + H2O2 + NADH + Tetradecanedioyl Coenzyme A | peroxisome | - | ACAA1 and EHHADH and HSD17B4 and ACOX1 | 15060085, 9827430
Fatty Acid Beta Oxidation (C14Dc->C12Dc), Peroxisomal | CoA + H2O + NAD+ + O2 + Tetradecanedioyl Coenzyme A -> acetyl-CoA + H+ + H2O2 + NADH + Dodecanedioyl Coenzyme A | peroxisome | - | ACAA1 and EHHADH and HSD17B4 and ACOX1 | 15060085, 9827430, 12651823
Thioesterification of Dodecanedioyl Coenzyme A for Release into Cytosol | H2O + Dodecanedioyl Coenzyme A -> CoA + H+ + Dodecanedioic Acid | peroxisome | - | ACOT8 | 15007068, 18538142
Fatty Acid Beta Oxidation (C12Dc->C10Dc), Peroxisomal | CoA + H2O + NAD+ + O2 + Dodecanedioyl Coenzyme A -> acetyl-CoA + H+ + H2O2 + NADH + Sebacoyl Coenzyme A | peroxisome | - | ACAA1 and EHHADH and HSD17B4 and ACOX1 | 15060085, 9827430
Fatty Acid Beta Oxidation (C10Dc->C8Dc) | CoA + H2O + NAD+ + O2 + Sebacoyl Coenzyme A -> acetyl-CoA + H+ + H2O2 + NADH + Suberyl Coenzyme A | peroxisome | - | ACAA1 and EHHADH and HSD17B4 and ACOX1 | 15060085, 9827430
Fatty Acid Beta Oxidation (C8Dc->C6Dc), Peroxisomal | CoA + H2O + NAD+ + O2 + Suberyl Coenzyme A -> acetyl-CoA + H+ + H2O2 + NADH + Adipoyl Coenzyme A | peroxisome | - | ACAA1 and EHHADH and HSD17B4 and ACOX1 | 15060085, 9827430
Production of Adipoyl Carnitine | L-carnitine + Adipoyl Coenzyme A <-> CoA + Adipoyl Carnitine | peroxisome | - | CROT | 15060085, 20560540
Thioesterification of Adipoyl Coenzyme A for Release into Cytosol | H2O + Adipoyl Coenzyme A -> CoA + H+ + Adipic Acid | peroxisome | - | ACOT8 | 15007068, 18538142
Fatty Acid Beta Oxidation (C6Dc->C4Dc), Peroxisomal | CoA + H2O + NAD+ + O2 + Adipoyl Coenzyme A -> acetyl-CoA + H+ + H2O2 + NADH + succinyl-CoA | peroxisome | - | ACAA1 and EHHADH and HSD17B4 and ACOX1 | 15060085, 9827430
Production of Succinyl Carnitine | L-carnitine + succinyl-CoA <-> CoA + Succinyl Carnitine | peroxisome | - | CROT | 15060085, 20560540
Thioesterification of Succinyl Coenzyme A for Release into Cytosol | H2O + succinyl-CoA -> CoA + H+ + succinate | peroxisome | 3.1.2.3 | ACOT8 | 15007068, 18538142
Formation of 3-Hydroxy-Adipoyl Coa | H2O + O2 + Adipoyl Coenzyme A -> H2O2 + 3-Hydroxy-Adipoyl Coenzyme A | peroxisome | 1.3.3.6, 4.2.1.17 | (EHHADH and ACOX1) or (ECH1 and ACOX1) | 2739576
Thioesterification of Suberyl Coenzyme A for Release into Cytosol | H2O + Suberyl Coenzyme A -> CoA + H+ + Suberic Acid | peroxisome | - | ACOT8 | 15007068, 18538142
Production of Suberyl Carnitine | L-carnitine + Suberyl Coenzyme A <-> CoA + Suberyl Carnitine | peroxisome | - | CROT | 15060085, 20560540
Formation of 3-Hydoxy-Suberyl Coa | H2O + O2 + Suberyl Coenzyme A -> H2O2 + 3-Hydoxy-Suberyl Coenzyme A | peroxisome | 1.3.3.6, 4.2.1.17 | (EHHADH and ACOX1) or (ECH1 and ACOX1) | -
Production of Sebacoyl Carnitine | L-carnitine + Sebacoyl Coenzyme A <-> CoA + Sebacoyl Carnitine | peroxisome | - | CROT | 15060085, 20560540
Thioesterification of Sebacoylcoa for Release into Cytosol | H2O + Sebacoyl Coenzyme A -> CoA + H+ + Sebacicacid | peroxisome | - | ACOT8 | 15007068, 18538142
Formation of 3-Hydroxy-Sebacoyl Coa | H2O + O2 + Sebacoyl Coenzyme A -> H2O2 + 3-Hydroxy-Sebacoyl Coenzyme A | peroxisome | 1.3.3.6, 4.2.1.17 | (EHHADH and ACOX1) or (ECH1 and ACOX1) | 8295400, 14708889, 1444166
Production of Dodecanedioyl Carnitine | L-carnitine + Dodecanedioyl Coenzyme A <-> CoA + Dodecanedioyl Carnitine | peroxisome | - | CROT | 15060085, 20560540
Fatty Acid Beta Oxidation Trans (C18:2->C16:2), Mitochondrial | (6Z,9Z)-octadecadienoyl-CoA + CoA + FAD + H2O + NAD+ -> acetyl-CoA + FADH2 + H+ + NADH + Trans7,10-Hexadecadienoyl Coenzyme A | mitochondria | - | ACADVL and HADHA and HADHB | 20195903, 20490924
Fatty Acid Beta Oxidation (C16:2->C16:2Oh), Mitochondrial | FAD + H2O + Trans7,10-Hexadecadienoyl Coenzyme A -> FADH2 + 3-Hydroxy Trans7,10-Hexadecadienoyl Coenzyme A | mitochondria | - | ACADVL and HADHA | 21281499
Transport of 3-Hydroxy Trans7, 10-Hexadecadienoylcoa from Mitochondria into Cytosol | 3-Hydroxy Trans7,10-Hexadecadienoyl Coenzyme A [mitochondria] <-> 3-Hydroxy Trans7,10-Hexadecadienoyl Coenzyme A [cytosol] | several | - | DBI | 20511713, 11859412, 16908521, 8001684
Production of 3-Hydroxy Hexadecadienoyl Carnitine | L-carnitine + 3-Hydroxy Trans7,10-Hexadecadienoyl Coenzyme A <-> CoA + 3-Hydroxy Trans7,10-Hexadecadienoyl Carnitine | cytosol | - | CPT1A or CPT1B | 21281499
Fatty Acid Beta Oxidation Trans (C16:2->C14:2), Mitochondrial | CoA + FAD + H2O + NAD+ + Trans7,10-Hexadecadienoyl Coenzyme A -> acetyl-CoA + FADH2 + H+ + NADH + Trans5,8Tetradecadienoyl Coenzyme A | mitochondria | - | ACADVL and HADHA and HADHB | 20195903, 20490924
Fatty Acid Beta Oxidation (C14:2->C14:2Oh), Mitochondrial | FAD + H2O + Trans5,8Tetradecadienoyl Coenzyme A -> FADH2 + 3-Hydroxy Trans5,8Tetradecadienoyl Coenzyme A | mitochondria | - | ACADVL and HADHA | 21281499
Transport of 3-Hydroxytetradeca Dienoyl Coenzyme A from Mitochondria into Cytosol | 3-Hydroxy Trans5,8Tetradecadienoyl Coenzyme A [mitochondria] <-> 3-Hydroxy Trans5,8Tetradecadienoyl Coenzyme A [cytosol] | several | - | DBI | 20511713, 11859412, 16908521, 8001684
Production of 3-Hydroxytetradeca Dienoyl Carnitine | L-carnitine + 3-Hydroxy Trans5,8Tetradecadienoyl Coenzyme A <-> CoA + 3-Hydroxy Trans5,8Tetradecadienoyl Carnitine | cytosol | - | CPT1A or CPT1B | 21281499
Fatty Acid Beta Oxidation Trans (C14:2->C12:2), Mitochondrial | CoA + FAD + H2O + NAD+ + Trans5,8Tetradecadienoyl Coenzyme A -> acetyl-CoA + FADH2 + H+ + NADH + Trans3,6Dodecadienoyl Coenzyme A | mitochondria | - | ACADVL and HADHA and HADHB | 20195903, 20490924
Isomerization Trans (C12:2), Mitochondrial | Trans3,6Dodecadienoyl Coenzyme A -> Trans2,6Dodecadienoyl Coenzyme A | mitochondria | - | ECI1 | -
Fatty Acid Beta Oxidation Trans (C12:2->C10:1), Mitochondrial | CoA + H2O + NAD+ + Trans2,6Dodecadienoyl Coenzyme A -> acetyl-CoA + H+ + NADH + Trans4Decenoyl Coenzyme A | mitochondria | - | ECHS1 and HADH and ACAA2 | 20195903, 20490924
Fatty Acid Beta Oxidation Trans (C10:1->C10:2), Mitochondrial | FAD + Trans4Decenoyl Coenzyme A -> FADH2 + Cis2Trans4Decadienoyl Coenzyme A | mitochondria | - | ACADM | 15337167
Fatty Acid Beta Oxidation Trans (C10:2->C10:1), Mitochondrial | H+ + NADPH + Cis2Trans4Decadienoyl Coenzyme A -> NADP+ + trans-3-decenoyl-CoA | mitochondria | - | DECR1 | 7818482
Hydrolysis of Trans7, 10-Hexadecadienoylcoa to 7Z, 10Z-Hexadecadienoic Acid | H2O + Trans7,10-Hexadecadienoyl Coenzyme A -> CoA + H+ + 7Z,10Z-Hexadecadienoic Acid | mitochondria | 3.1.2.2 | ACOT7 or ACOT8 or ACOT13 or ACOT2 | 11755680
Transport of Glutaryl Coenzyme A from Mitochondria into Cytosol | glutaryl-CoA [mitochondria] <-> glutaryl-CoA [cytosol] | several | - | DBI | 20511713, 11859412, 16908521, 8001684
Production of Glutaryl Carnitine | H+ + L-carnitine + glutaryl-CoA <-> CoA + Glutaryl Carnitine | cytosol | - | CPT1A or CPT1B | 16602100
Transport of 3-Hydroxyisovalerylcoa from Mitochondria into the Cytosol | 3-Hydroxyisovaleryl Coenzyme A [mitochondria] <-> 3-Hydroxyisovaleryl Coenzyme A [cytosol] | several | - | DBI | 20511713, 11859412, 16908521, 8001684
(3-Hydroxyisovalerylcoa->3-Hydroxyisovalerylcarnitine) | L-carnitine + 3-Hydroxyisovaleryl Coenzyme A <-> CoA + 3-Hydroxy-Isovaleryl Carnitine | cytosol | - | CPT1A or CPT1B | -
Transport of Isovaleryl Coenzyme A from Mitochondria into Cytosol | isovaleryl-CoA [mitochondria] -> isovaleryl-CoA [cytosol] | several | - | DBI | 20511713, 11859412, 16908521, 8001684
Production of Isovalerylcarnitine | L-carnitine + isovaleryl-CoA <-> CoA + Isovaleryl Carnitine | cytosol | - | CPT1A or CPT1B | 20807522, 20591710
Uptake of Vaccenic Acid | ATP [cytosol] + cis-vaccenic acid [extracellular] + CoA [cytosol] -> AMP [cytosol] + PPi [cytosol] + 11-Octadecenoyl Coenzyme A [cytosol] | several | - | SLC27A1 or SLC27A4 | 16868315, 17901542, 17495600
Transport of 11-Octadecenoyl Carnitine into the Mitochondrial Matrix | L-carnitine + 11-Octadecenoyl Coenzyme A <-> CoA + 11-Octadecenoyl Carnitine | cytosol | - | CPT1A or CPT1B | -
Transport of 11-Octadecenoyl Carnitine into the Mitochondrial Matrix | 11-Octadecenoyl Carnitine [cytosol] <-> 11-Octadecenoyl Carnitine [mitochondria] | several | - | SLC25A20 | -
Hydrolysis of Fatty Acyl Coenzyme A (14:1) | H2O + Tetradecenoyl Coenzyme A (N-C14:1) -> (9E)-tetradecenoic acid + CoA + H+ | cytosol | - | ACOT1 | -
Dehydrogenation of Heptadecanoyl Coa | FAD + heptadecanoyl-CoA -> FADH2 + Trans-Delta-2-Heptadecanoyl Coenzyme A | mitochondria | 1.3.8.8 | ACADL | -
Hydrolysis of Heptadecenoyl Coa | H2O + Trans-Delta-2-Heptadecanoyl Coenzyme A -> CoA + H+ + Trans-Delta-2-Heptadecanoic Acid | mitochondria | 3.1.2.2 | ACOT7 or ACOT8 or ACOT13 or ACOT2 | 11755680
Hydrolysis of Trans, Cis, Cis-2, 11, 14-Eicosatrienoyl Coenzyme A to Trans, Cis, Cis-2, 11, 14-Eicosatrienoic Acid | H2O + trans,cis,cis-2,11,14-eicosatrienoyl-CoA -> CoA + H+ + Trans,Cis,Cis-2,11,14-Eicosatrienoic Acid | cytosol | 3.1.2.2 | ACOT7 or ACOT13 or ACOT11 or ACOT1 | 11755680
Electron Transfer Flavoprotein | FADH2 + Electron Transfer Flavoprotein Oxidized -> FAD + Electron Transfer Flavoprotein Reduced | mitochondria | - | ETFB and ETFA | 3170610, 7601336
Electron Transfer Flavoprotein-Ubiquinone Oxidoreductase | ubiquinone + Electron Transfer Flavoprotein Reduced -> ubiquinol + Electron Transfer Flavoprotein Oxidized | mitochondria | 1.5.5.1 | ETFDH | 10444348, 12049629

Subsystem: Fatty acid oxidation